# Nitrogen cycle - Robiginitalea biformata
KEGG pathway rbi01310
Organism: Robiginitalea biformata (Prokaryotes > Bacteria > Bacteroidota > Robiginitalea)
Projected from a reference pathway through KEGG orthologs, so not all of it need apply to this organism.
Class: Pathway map

This map is essentially the same as map00910 Nitrogen metabolism, but an emphasis here is how chemical compounds are transformed as a biogeochemical cycle and how different microorganisms are involved in specific transformation processes represented by KEGG module M numbers. They include: nitrogen fixation of converting atmospheric nitrogen to ammonia by diazotrophs, such as Rhizobium and Klebsiella, nitrification or oxidation of ammonia to nitrite and nitrate by denitrifying bacteria, such as Nitrosospira, denitrification or reduction of nitrate ultimately to molecular nitrogen by denitrifying bacteria, such as Pseudomonas, dissimilatory nitrate reduction from nitrate to ammonia by many bacteria including Enterobacteria, and annamox or anaerobic ammonium oxidation for conversion of nitrite and ammonium ion directly to molecular nitrogen by certain Planctomycetota. In the nitrogen cycle, eukaryotes are involved only in the energy-consuming assimilatory nitrate reduction. More details of organism groups responsible for each transformation step can be viewed from Taxonomy mapping.

Reactions
* Nitrous oxide => Nitrogen. Nitrogen + 2 Ferricytochrome c + H2O <=> Nitrous oxide + 2 Ferrocytochrome c + 2 H+ (R02804, EC 1.7.2.4). Catalysed by nitrous-oxide reductase: RB2501_05465.
